A KEGG organism pathway
Organism: Salmonella enterica subsp. enterica serovar Typhimurium ST4/74 (Prokaryotes > Bacteria > Enterobacteria > Salmonella)
Projected from a reference pathway through KEGG orthologs, so not all of it need apply to this organism.

## Reactions
di-trans,poly-cis-Undecaprenyl diphosphate => di-trans,poly-cis-Undecaprenyl phosphate. di-trans,poly-cis-Undecaprenyl diphosphate + H2O <=> di-trans,poly-cis-Undecaprenyl phosphate + Orthophosphate (R05627, EC 3.6.1.27). Catalysed by undecaprenyl-diphosphatase: uppP (STM474_3359); undecaprenyl-diphosphatase: ybjG (STM474_0891).
UDP-N-acetyl-D-glucosamine + di-trans,poly-cis-Undecaprenyl phosphate => N-Acetyl-alpha-D-glucosaminyl-diphospho-ditrans,octacis-undecaprenol. UDP-N-acetyl-D-glucosamine + di-trans,poly-cis-Undecaprenyl phosphate <=> N-Acetyl-alpha-D-glucosaminyl-diphospho-ditrans,octacis-undecaprenol + UMP (R12859, EC 2.7.8.33). Catalysed by UDP-GlcNAc:undecaprenyl-phosphate/decaprenyl-phosphate GlcNAc-1-phosphate transferase: rfe (STM474_4096).

Name of this pathway: Teichoic acid biosynthesis - Salmonella enterica subsp. enterica serovar Typhimurium ST4/74
KEGG pathway seb00552
Class: Metabolism > Glycan biosynthesis and metabolism

Teichoic acids (TAs) are a class of cell surface glycopolymers found in the cell wall of Gram-positive bacteria. They are anionic polymers consisting of glycerol phosphate (GroP) or ribitol phosphate (RboP) repeat units linked by phosphodiester bonds. There are two types of teichoic acids: wall teichoic acid (WTA), which is attached to peptidoglycan by a disaccharide linkage unit, and lipoteichoic acid (LTA), which is attached to the plasma membrane by the Glc-DAG anchor. The repat units of both WTA and LTA may further be modified by glycosyl residues and/or D-alanine esters, generating structural variations.
